Pathway: Butanoate metabolism - Shigella boydii Sb227 (serotype 4)
KEGG pathway sbo00650
Organism: Shigella boydii Sb227 (serotype 4) (Prokaryotes > Bacteria > Enterobacteria > Shigella)
Genes are placed on KEGG's reference pathway by orthology. The organism may not use every step.
Class: Metabolism > Carbohydrate metabolism

GABA (gamma-Aminobutyrate) shunt (module M00027, partly present)
(1) L-Glutamate => 4-Aminobutanoate. L-Glutamate <=> 4-Aminobutanoate + CO2 (R00261, EC 4.1.1.15). Catalysed by glutamate decarboxylase: gadB (SBO_1563), gadA (SBO_3516).
(2) 4-Aminobutanoate <=> Succinate semialdehyde. 4-Aminobutanoate + 2-Oxoglutarate <=> Succinate semialdehyde + L-Glutamate (R01648, EC 2.6.1.19). Catalysed by 4-aminobutyrate aminotransferase: goaG (SBO_1760).
(3) Succinate semialdehyde => Succinate. Succinate semialdehyde + NAD+ + H2O <=> Succinate + NADH + H+ (R00713, EC 1.2.1.16, 1.2.1.24). Catalysed by succinate-semialdehyde dehydrogenase: SBO_1643. Alternatively: Succinate semialdehyde + NADP+ + H2O <=> Succinate + NADPH + H+ (R00714, EC 1.2.1.16). Catalysed by succinate-semialdehyde dehydrogenase: SBO_1643.

Further reactions
Acetyl-CoA <=> Acetoacetyl-CoA. 2 Acetyl-CoA <=> CoA + Acetoacetyl-CoA (R00238, EC 2.3.1.9). Catalysed by acetyl-CoA C-acetyltransferase: yqeF (SBO_2736).
Succinate <=> Fumarate. Quinone + Succinate <=> Hydroquinone + Fumarate (R02164, EC 1.3.5.1). Catalysed by succinate dehydrogenase flavoprotein subunit: sdhA (SBO_0581); succinate dehydrogenase iron-sulfur subunit: sdhB (SBO_0582); succinate dehydrogenase cytochrome b subunit: sdhC (SBO_0579); succinate dehydrogenase membrane anchor subunit: sdhD (SBO_0580); succinate dehydrogenase flavoprotein subunit: frdA (SBO_4302); succinate dehydrogenase iron-sulfur subunit: frdB (SBO_4303); succinate dehydrogenase subunit C: frdC (SBO_4304); succinate dehydrogenase subunit D: frdD (SBO_4305).
(R)-Malate <=> Pyruvate. (R)-Malate + NAD+ <=> Pyruvate + CO2 + NADH + H+ (R00215, EC 1.1.1.83). Catalysed by tartrate dehydrogenase/decarboxylase / D-malate dehydrogenase: yeaU (SBO_1288).
Pyruvate => Acetyl-CoA. Acetyl-CoA + Formate <=> CoA + Pyruvate (R00212, EC 2.3.1.54). Catalysed by formate C-acetyltransferase: tdcE (SBO_2979), pflB (SBO_2189).
Pyruvate => (S)-2-Acetolactate. (S)-2-Acetolactate + CO2 <=> 2 Pyruvate (R00226, EC 2.2.1.6). Catalysed by acetolactate synthase I/II/III large subunit: ilvG (SBO_3779), ilvB (SBO_3698), ilvI (SBO_0065); acetolactate synthase I/III small subunit: ilvN (SBO_3699), ilvH (SBO_0066); acetolactate synthase II small subunit: ilvM (SBO_3780).
Pyruvate => Acetyl-CoA. 2 Reduced ferredoxin + Acetyl-CoA + CO2 + 2 H+ <=> 2 Oxidized ferredoxin + Pyruvate + CoA (R01196, EC 1.2.7.1). Catalysed by pyruvate-ferredoxin/flavodoxin oxidoreductase: ydbK (SBO_1688).
Butanal => Butanoyl-CoA. Butanal + CoA + NAD+ <=> Butanoyl-CoA + NADH + H+ (R01172, EC 1.2.1.10). Catalysed by acetaldehyde dehydrogenase / alcohol dehydrogenase: adhE (SBO_1828).
Crotonoyl-CoA <=> (S)-3-Hydroxybutanoyl-CoA. (S)-3-Hydroxybutanoyl-CoA <=> Crotonoyl-CoA + H2O (R03026, EC 4.2.1.150, 4.2.1.17). Catalysed by short-chain-enoyl-CoA hydratase: SBO_4243; 3-hydroxyacyl-CoA dehydrogenase / enoyl-CoA hydratase / 3-hydroxybutyryl-CoA epimerase: SBO_2379.
(S)-3-Hydroxybutanoyl-CoA <=> Acetoacetyl-CoA. (S)-3-Hydroxybutanoyl-CoA + NAD+ <=> Acetoacetyl-CoA + NADH + H+ (R01975, EC 1.1.1.35). Catalysed by 3-hydroxyacyl-CoA dehydrogenase / enoyl-CoA hydratase / 3-hydroxybutyryl-CoA epimerase: SBO_2379.
(S)-3-Hydroxybutanoyl-CoA <=> (R)-3-Hydroxybutanoyl-CoA (R03276, EC 5.1.2.3). Catalysed by 3-hydroxyacyl-CoA dehydrogenase / enoyl-CoA hydratase / 3-hydroxybutyryl-CoA epimerase: SBO_2379.
4-Hydroxybutanoic acid <=> Succinate semialdehyde. 4-Hydroxybutanoic acid + NAD+ <=> Succinate semialdehyde + NADH + H+ (R01644, EC 1.1.1.61). Catalysed by 4-hydroxybutyrate dehydrogenase / sulfolactaldehyde 3-reductase: yihU (SBO_3887).
